One subsystem of mbry_add_bio_from_modelseed (xinlia/BuildGEM), a genome-scale metabolic model of Methylocystis bryophila: 24 reactions.
The model file names no subsystems; reactions are grouped by the subsystem or pathway that their identifiers have in BiGG, VMH, KEGG or MetaCyc, so a group may be only a fragment of its pathway.

1. 3-Phospho-D-glycerate:NAD+ 2-oxidoreductase, EC 1.1.1.95
   NAD + 3-Phosphoglycerate <=> 3-Phosphonooxypyruvate + NADH + H+  (cytosol)

2. 3-Phosphoserine:2-oxoglutarate aminotransferase, EC 2.6.1.52
   phosphoserine + 2-Oxoglutarate <=> L-Glutamate + 3-Phosphonooxypyruvate  (cytosol)

3. L-2,4-diaminobutyrate:2-oxoglutarate 4-aminotransferase, EC 2.6.1.-, 2.6.1.76
   L-Aspartate4-semialdehyde + L-Glutamate => L-2,4-Diaminobutyrate + 2-Oxoglutarate  (cytosol)

4. Glycine:2-oxoglutarate aminotransferase, EC 2.6.1.4, 2.6.1.44
   2-Oxoglutarate + Glycine <=> L-Glutamate + Glyoxalate  (cytosol)

5. L-Serine:glyoxylate aminotransferase, EC 2.6.1.45
   L-Serine + Glyoxalate <=> Hydroxypyruvate + Glycine  (cytosol)

6. L-Arginine:glycine amidinotransferase, EC 2.1.4.1
   Glycine + L-Arginine => Glycocyamine + Ornithine  (cytosol)

7. 5,10-Methylenetetrahydrofolate:glycine hydroxymethyltransferase, EC 2.1.2.1
   H2O + Glycine + 5-10-Methylenetetrahydrofolate <=> L-Serine + Tetrahydrofolate  (cytosol)

8. L-Serine:pyruvate aminotransferase, EC 2.6.1.51
   Pyruvate + L-Serine <=> L-Alanine + Hydroxypyruvate  (cytosol)

9. D-Glycerate:NAD+ 2-oxidoreductase, EC 1.1.1.26, 1.1.1.29, 1.1.1.81
   NAD + Glycerate <=> NADH + H+ + Hydroxypyruvate  (cytosol)

10. CDP-diacylglycerol:L-serine 3-phosphatidyltransferase, EC 2.7.8.8
   CDP-diacylglycerol + L-Serine => ps_BS + CMP + H+  (cytosol)

11. L-serine hydro-lyase [adding 1-C-(indol-3-yl)glycerol 3-phosphate; L-tryptophan and glyceraldehyde-3-phosphate-forming], EC 4.2.1.20
   Indoleglycerol phosphate + L-Serine => L-Tryptophan + H2O + Glyceraldehyde3-phosphate  (cytosol)

12. S-aminomethyldihydrolipoylprotein:(6S)-tetrahydrofolate aminomethyltransferase (ammonia-forming), EC 2.1.2.10
   Tetrahydrofolate + S-Aminomethyldihydrolipoylprotein => Dihydrolipolprotein + NH3 + 5-10-Methylenetetrahydrofolate  (cytosol)

13. dihydrolipoylprotein:NAD+ oxidoreductase, EC 1.8.1.4
   NAD + Dihydrolipolprotein => NADH + H+ + Lipoylprotein  (cytosol)

14. glycine:lipoylprotein oxidoreductase (decarboxylating and acceptor-aminomethylating), EC 1.4.4.2
   Lipoylprotein + Glycine + H+ => S-Aminomethyldihydrolipoylprotein + CO2  (cytosol)

15. Acetyl-CoA:glycine C-acetyltransferase, EC 2.3.1.29
   Acetyl-CoA + Glycine <=> L-2-Amino-acetoacetate + CoA  (cytosol)

16. Succinyl-CoA:glycine C-succinyl-transferase(decarboxylating), EC 2.3.1.37
   Glycine + H+ + Succinyl-CoA => 5-Aminolevulinate + CoA + CO2  (cytosol)

17. ATP:L-aspartate 4-phosphotransferase, EC 2.7.2.4
   ATP + L-Aspartate => 4-Phospho-L-aspartate + ADP  (cytosol)

18. O-phospho-L-serine phosphohydrolase, EC 3.1.3.3
   H2O + phosphoserine => Phosphate + L-Serine  (cytosol)

19. ATP:L-homoserine O-phosphotransferase, EC 2.7.1.39
   L-Homoserine + ATP => ADP + H+ + O-Phospho-L-homoserine  (cytosol)

20. O-phospho-L-homoserine phosphate-lyase (adding water;L-threonine-forming), EC 4.2.3.1, 4.2.99.2
   O-Phospho-L-homoserine + H2O => L-Threonine + Phosphate  (cytosol)

21. L-Homoserine:NAD+ oxidoreductase, EC 1.1.1.3
   NAD + L-Homoserine <=> NADH + H+ + L-Aspartate4-semialdehyde  (cytosol)

22. L-Aspartate-4-semialdehyde:NADP+ oxidoreductase (phosphorylating), EC 1.2.1.11
   NADP + Phosphate + L-Aspartate4-semialdehyde => NADPH + H+ + 4-Phospho-L-aspartate  (cytosol)

23. L-Homoserine:NADP+ oxidoreductase, EC 1.1.1.3
   NADP + L-Homoserine <=> NADPH + H+ + L-Aspartate4-semialdehyde  (cytosol)

24. Aminoacetone:oxygen oxidoreductase(deaminating)(flavin-containing), EC 1.4.3.21, 1.4.3.4
   Aminoacetone + H2O + O2 => 2-Oxopropanal + NH3 + H2O2  (cytosol)

Subsystem: Glycine, serine and threonine metabolism